Integrated stress response (ISR) signaling pathway - Coxiella burnetii CbuG_Q212
KEGG pathway cbg04156
Organism: Coxiella burnetii CbuG_Q212 (Prokaryotes > Bacteria > other Gammaproteobacteria > Coxiella)
Projected from a reference pathway through KEGG orthologs, so not all of it need apply to this organism.
Class: Cellular Processes > Cell growth and death

## Genes
* htpG (CbuG_1696): chaperone protein [K04079]
* CbuG_0217: tRNA-Met [K14230]
* CbuG_0413: tRNA-Met [K14230]
* CbuG_0574: tRNA-Met [K14230]
* dnaK (CbuG_0718): chaperone protein [K04043]
* groEL (CbuG_0099): 60 kDa chaperonin GROEL [K04077; EC 5.6.1.7]
